Biotin metabolism in Pseudomonas stutzeri RCH2
Subsystem of Path2Models BMID000000142772, a genome-scale metabolic model of Pseudomonas stutzeri RCH2. It holds 17 reactions and 17 genes.
The model assigns no subsystems; reactions are grouped by the KEGG pathway of their KEGG reaction, so a group may be only a fragment of its pathway. Arrows are two-way because the pipeline did not curate directions.

1. Biotinyl-5'-AMP:apo-[carboxylase] ligase (AMP-forming) (MNXR48741_i), EC 6.3.4.10, 6.3.4.11, 6.3.4.15, 6.3.4.9
   H(+) + AMP + Holo-[carboxylase] ⇌ biotinyl-5'-AMP + Apo-[carboxylase]  (intracellular)
   Genes: Psest_3628

2. biotin:CoA ligase (AMP-forming) (MNXR934_i), EC 6.2.1.11, 6.3.4.10, 6.3.4.11, 6.3.4.15, 6.3.4.9
   H(+) + ATP + biotin ⇌ diphosphate(3-) + biotinyl-5'-AMP  (intracellular)
   Genes: Psest_3628

3. 7,8-Diaminononanoate:carbon-dioxide cyclo-ligase (MNXR1455_i), EC 6.3.3.3
   3 H(+) + dethiobiotin(1-) + ADP + phosphate ⇌ 7,8-diaminononanoate cation + CO(2) + ATP  (intracellular)
   Genes: Psest_0415

4. 6-Carboxyhexanoyl-CoA:L-alanine C-carboxyhexanoyltransferase (decarboxylating) (MNXR733_i), EC 2.3.1.47
   H(+) + L-alanine zwitterion + pimeloyl-CoA(5-) ⇌ 8-amino-7-oxononanoic acid zwitterion + CoA + CO(2)  (intracellular)
   Genes: Psest_0412

5. S-Adenosyl-L-methionine:8-amino-7-oxononanoate aminotransferase (MNXR700_i), EC 2.6.1.62
   8-amino-7-oxononanoic acid zwitterion + S-adenosyl-L-methionine ⇌ 7,8-diaminononanoate cation + S-adenosyl-4-methylthio-2-oxobutanoate  (intracellular)
   Genes: Psest_0306

6. RXN-11484.c (MNXR61376_i), EC 2.3.1.47
   8-amino-7-oxononanoic acid zwitterion + CO(2) + holo-[acyl-carrier protein] ⇌ Pimelyl-[acyl-carrier protein] + L-alanine zwitterion  (intracellular)
   Genes: Psest_0412

7. pimelyl-[acyl-carrier protein] methyl ester hydrolase (MNXR9407_i), EC 3.1.1.85
   Pimelyl-[acyl-carrier protein] + methanol ⇌ Pimelyl-[acyl-carrier protein] methyl ester + H2O  (intracellular)
   Genes: Psest_0413

8. pimelyl-[acyl-carrier protein]-methyl-ester:NADP+ oxidoreductase (MNXR61374_i), EC 1.3.1.10
   H(+) + NADPH + Enoylpimeloyl-[acp] methyl ester ⇌ Pimelyl-[acyl-carrier protein] methyl ester + NADP(+)  (intracellular)
   Genes: Psest_2063

9. 3-hydroxyglutaryl-[acp]-methyl-ester:NADP+ oxidoreductase (MNXR61368_i), EC 1.1.1.100
   H(+) + NADPH + 3-Ketoglutaryl-[acp] methyl ester ⇌ NADP(+) + 3-Hydroxyglutaryl-[acp] methyl ester  (intracellular)
   Genes: Psest_1147 or Psest_1688 or Psest_2358 or Psest_3703

10. 3-hydroxyglutaryl-[acp]-methyl-ester hydro-lyase (MNXR61369_i), EC 4.2.1.59
   H2O + Enoylglutaryl-[acp] methyl ester ⇌ 3-Hydroxyglutaryl-[acp] methyl ester  (intracellular)
   Genes: Psest_2831

11. glutaryl-[acp]-methyl-ester:NADP+ oxidoreductase (MNXR61370_i), EC 1.3.1.10
   H(+) + NADPH + Enoylglutaryl-[acp] methyl ester ⇌ NADP(+) + Glutaryl-[acp] methyl ester  (intracellular)
   Genes: Psest_2063

12. glutaryl-[acp]-methyl-ester:malonyl-[acyl-carrier protein] C-acyltransferase (decarboxylating) (MNXR61371_i), EC 2.3.1.179, 2.3.1.41
   CO(2) + holo-[acyl-carrier protein] + 3-Ketopimeloyl-[acp] methyl ester ⇌ carboxyacetyl-[acyl-carrier protein] + Glutaryl-[acp] methyl ester  (intracellular)
   Genes: Psest_2473 or Psest_3701 or Psest_1690 or Psest_3704

13. S-adenosyl-L-methionine:malonyl-CoA O-methyltransferase (MNXR61181_i), EC 2.1.1.197
   H(+) + S-adenosyl-L-homocysteine + Malonyl-[acp] methyl ester ⇌ S-adenosyl-L-methionine + carboxyacetyl-[acyl-carrier protein]  (intracellular)
   Genes: Psest_0414

14. dethiobiotin:sulfur sulfurtransferase (MNXR59220_i), EC 2.8.1.6
   2 H(+) + dethiobiotin(1-) + 2 S-adenosyl-L-methionine + 2 e(-) + a sulfur acceptor ⇌ biotin + 2 5'-deoxyadenosine + 2 L-methionine zwitterion  (intracellular)
   Genes: Psest_0411

15. malonyl-[acyl-carrier protein]-methyl-ester:malonyl-[acyl-carrier protein] C-acyltransferase (MNXR61367_i), EC 2.3.1.179, 2.3.1.41
   CO(2) + holo-[acyl-carrier protein] + 3-Ketoglutaryl-[acp] methyl ester ⇌ carboxyacetyl-[acyl-carrier protein] + Malonyl-[acp] methyl ester  (intracellular)
   Genes: Psest_2473 or Psest_3701 or Psest_1690 or Psest_3704

16. 3-hydroxypimeloyl-[acp]-methyl-ester:NADP+ oxidoreductase (MNXR61372_i), EC 1.1.1.100
   H(+) + NADPH + 3-Ketopimeloyl-[acp] methyl ester ⇌ NADP(+) + 3-Hydroxypimeloyl-[acp] methyl ester  (intracellular)
   Genes: Psest_1147 or Psest_1688 or Psest_2358 or Psest_3703

17. 3-hydroxypimeloyl-[acp]-methyl-ester hydro-lyase (MNXR61373_i), EC 4.2.1.59
   H2O + Enoylpimeloyl-[acp] methyl ester ⇌ 3-Hydroxypimeloyl-[acp] methyl ester  (intracellular)
   Genes: Psest_2831